# Cardiolipin Biosynthesis CL(8:0/i-14:0/15:0/i-24:0) (SMP0497013)

Organism: Mus musculus
Category: Metabolite Pathway / Metabolic

## Summary
Cardiolipin (CL) is an important component of the inner mitochondrial membrane where it constitutes about 20% of the total lipid composition. It is essential for the optimal function of numerous enzymes that are involved in mitochondrial energy metabolism (Wikipedia). Cardiolipin biosynthesis occurs mainly in the mitochondria, but there also exists an alternative synthesis route for CDP-diacylglycerol that takes place in the endoplasmic reticulum. This second route may supplement this pathway. All membrane-localized enzymes are coloured dark green in the image. First, dihydroxyacetone phosphate (or glycerone phosphate) from glycolysis is used by the cytosolic enzyme glycerol-3-phosphate dehydrogenase [NAD(+)] to synthesize sn-glycerol 3-phosphate. Second, the mitochondrial outer membrane enzyme glycerol-3-phosphate acyltransferase esterifies an acyl-group to the sn-1 position of sn-glycerol 3-phosphate to form 1-acyl-sn-glycerol 3-phosphate (lysophosphatidic acid or LPA). Third, the enzyme 1-acyl-sn-glycerol-3-phosphate acyltransferase converts LPA into phosphatidic acid (PA or 1,2-diacyl-sn-glycerol 3-phosphate) by esterifying an acyl-group to the sn-2 position of the glycerol backbone. PA is then transferred to the inner mitochondrial membrane to continue cardiolipin synthesis. Fourth, magnesium-dependent phosphatidate cytidylyltransferase catalyzes the conversion of PA into CDP-diacylglycerol. Fifth, CDP-diacylglycerol--glycerol-3-phosphate 3-phosphatidyltransferase synthesizes phosphatidylglycerophosphate (PGP). Sixth, phosphatidylglycerophosphatase and protein-tyrosine phosphatase dephosphorylates PGP to form phosphatidylglycerol (PG). Last, cardiolipin synthase catalyzes the synthesis of cardiolipin by transferring a phosphatidyl group from a second CDP-diacylglycerol to PG. It requires a divalent metal cation cofactor.

## Reactions among these elements
1. Dihydroxyacetone phosphate + NADH => Glycerol 3-phosphate + NAD; catalysed by Glycerol-3-phosphate dehydrogenase [NAD(+)], cytoplasmic (Gpd1)
2. Octanoyl-CoA + Glycerol 3-phosphate => Coenzyme A + LysoPA(8:0/0:0); catalysed by Glycerol-3-phosphate acyltransferase (Gpam)
3. LysoPA(8:0/0:0) + Isotetradecanoyl-CoA => Coenzyme A + PA(8:0/i-14:0); catalysed by 1-Acyl-sn-glycerol-3-phosphate acyltransferase epsilon

## Proteins
Glycerol-3-phosphate dehydrogenase [NAD(+)], cytoplasmic (Gpd1, P13707); Glycerol-3-phosphate dehydrogenase [NAD(+)], cytoplasmic (Gpd1, Q5DTS5); 1-Acyl-sn-glycerol-3-phosphate acyltransferase epsilon (Agpat5, Q9D1E8); 1-acyl-sn-glycerol-3-phosphate acyltransferase epsilon (Agpat5, Q8CGN6); Phosphatidate cytidylyltransferase 2 (Cds2, Q99L43); Phosphatidate cytidylyltransferase 2 (Cds2, Q6NSU1); CDP-diacylglycerol--glycerol-3-phosphate 3-phosphatidyltransferase, mitochondrial (Pgs1, Q8BHF7); CDP-diacylglycerol--glycerol-3-phosphate 3-phosphatidyltransferase, mitochondrial (Pgs1, Q8R4R7); Phosphatidylglycerophosphatase and protein-tyrosine phosphatase 1 (Ptpmt1, Q66GT5); Phosphatidylglycerophosphatase and protein-tyrosine phosphatase 1 (Ptpmt1, Q9D622); Glycerol-3-phosphate acyltransferase; Cardiolipin synthase

## Genes in the diagram
Gpam, Crls1

## Metabolites
Coenzyme A; Cytidine monophosphate; Cytidine triphosphate; Dihydroxyacetone phosphate; Glycerol 3-phosphate; Hydrogen Ion; Isotetradecanoyl-CoA; LysoPA(8:0/0:0); NAD; NADH; Octanoyl-CoA; PA(8:0/i-14:0); PG(16:0/16:0); Phosphate; Pyrophosphate; Water

## References
PMID 3027100, PMID 3755721, PMID 3015943, PMID 1721057, PMID 16682971, PMID 16141072